One subsystem of all_models_refined (auz107/DS_Lab), a genome-scale metabolic model of Zea mays: 11 reactions and 21 genes.
The model file names no subsystems; reactions are grouped by the subsystem or pathway that their identifiers have in BiGG, VMH, KEGG or MetaCyc, so a group may be only a fragment of its pathway.

1. NADP+ 2'-phosphohydrolase
   H2O + NADP+ → Orthophosphate + NAD+  (cytosol)
   Genes: GRMZM2G454425

2. ATP:nicotinamide-nucleotide adenylyltransferase
   Diphosphate + NAD+ → ATP + Nicotinamide D-ribonucleotide  (cytosol)
   Genes: LOC103630720 [GRMZM2G085483] or LOC100272694 [GRMZM2G038922]

3. Nicotinamide-D-ribonucleotide amidohydrolase
   H2O + Nicotinamide D-ribonucleotide → NH3 + Nicotinate D-ribonucleotide  (cytosol)
   Genes: LOC103639249 [GRMZM2G415117] and LOC103632470 [GRMZM2G119150] and LOC100283445 [GRMZM2G010328]

4. Nicotinate D-ribonucleotide:diphosphate phosphoribosyltransferase
   Diphosphate + Nicotinate D-ribonucleotide ⇌ H+ + 5-Phospho-alpha-D-ribose 1-diphosphate + Nicotinate  (cytosol)

5. Nicotinate-nucleotide:pyrophosphate phosphoribosyltransferase (carboxylating)
   6 H+ + 5 5-Phospho-alpha-D-ribose 1-diphosphate + 3 Pyridine-2,3-dicarboxylate → 6 Diphosphate + 13 CO2 + 3 Nicotinate D-ribonucleotide  (cytosol)
   Genes: LOC100284244 [GRMZM2G380650] or GRMZM2G018724

6. Nicotinate D-ribonucleotide phosphohydrolase
   H2O + Nicotinate D-ribonucleotide ⇌ Orthophosphate + Nicotinate D-ribonucleoside  (cytosol)
   Genes: AC155417.2_FG009 and LOC100283171 [GRMZM2G100452] and LOC100383712 [GRMZM2G056629]

7. nicotinate:NADP+ 6-oxidoreductase (hydroxylating)
   H2O + NADP+ + Nicotinate → H+ + 6-Hydroxynicotinate + NADPH  (cytosol)
   Genes: (LOC100191513 [GRMZM2G088689] and LOC100273293 [GRMZM2G037614] and LOC100273293 [GRMZM2G037614] and LOC100191513 [GRMZM2G088689]) or LOC100191513 [GRMZM2G088689]

8. Nicotinamide ribonucleotide phosphohydrolase
   H2O + Nicotinamide D-ribonucleotide → Orthophosphate + N-Ribosylnicotinamide  (cytosol)
   Genes: (LOC100280189 [GRMZM2G055507] or LOC100280189 [GRMZM2G055507]) or (LOC100280499 [GRMZM2G130062] or LOC100280189 [GRMZM2G055507])

9. Deamido-NAD+:L-glutamine amido-ligase (AMP-forming)
   ATP + H2O + L-Glutamine + Deamino-NAD+ → 2 H+ + Diphosphate + NAD+ + AMP + L-Glutamate  (cytosol)
   Genes: LOC606466 [GRMZM2G152686] or LOC542177 [GRMZM2G003883] or LOC542177 [GRMZM2G003883] or LOC100282820 [GRMZM2G004534] or LOC542177 [GRMZM2G003883] or LOC542177 [GRMZM2G003883] or LOC100283899 [GRMZM2G008714] or LOC606466 [GRMZM2G152686] or LOC542177 [GRMZM2G003883] or LOC100283452 [GRMZM2G150098] or LOC606466 [GRMZM2G152686] or LOC542177 [GRMZM2G003883] or LOC100282820 [GRMZM2G004534] or LOC542177 [GRMZM2G003883] or LOC542177 [GRMZM2G003883] or LOC542177 [GRMZM2G003883] or LOC100283899 [GRMZM2G008714] or LOC606466 [GRMZM2G152686] or LOC542177 [GRMZM2G003883] or LOC100283452 [GRMZM2G150098]

10. L-aspartate:oxygen oxidoreductase
   Oxygen + L-Aspartate → H+ + H2O2 + Iminoaspartate  (cytosol)

11. Pyrazinamidase
   3 H+ + NH3 + Maleic acid → H2O + Maleamate  (cytosol)
   Genes: LOC100282231 [GRMZM2G104999]

Genes: GRMZM2G454425, LOC103630720, LOC100272694, LOC606466, LOC542177, LOC100282820, LOC100283899, LOC100283452, LOC100191513, LOC100273293, LOC103639249, LOC103632470, LOC100283445, LOC100280189, LOC100280499, AC155417.2_FG009, LOC100283171, LOC100383712, LOC100284244, GRMZM2G018724, LOC100282231

Subsystem: Nicotinate and nicotinamide metabolism